One subsystem of iMiceBrain_APOE_annotated_FINAL (BaloniLab/iMiceBrain), a genome-scale metabolic model of Mus musculus: 5 reactions and 7 genes.

1. Beta-glucuronidase, lysosomal
   H2O + Hyaluronan => D-Glucuronate + Hyaluronan Degradation Product 1  (lysosome)
   Genes: Gusb or Hyal3

2. Beta-N-acetylhexosaminidase, lysosomal
   H2O + Hyaluronan Degradation Product 1 => N-Acetyl-D-Glucosamine + Hyaluronan Biosynthesis, Precursor 1  (lysosome)
   Genes: (Hexa and Hexb) or Hexa or Hexb

3. Beta-glucuronidase, lysosomal
   2 H2O + Hyaluronan Biosynthesis, Precursor 1 => N-Acetyl-D-Glucosamine + D-Glucuronate  (lysosome)
   Genes: Gusb

4. Hyaluronan synthase
   Uridine-5'-Diphosphate-N-Acetyl-Alpha-D-Glucosamine [cytoplasm] + Uridine-5'-Diphosphate-Glucuronate [cytoplasm] => 2 H+ [cytoplasm] + 2 Uridine Diphosphate [cytoplasm] + Hyaluronan Biosynthesis, Precursor 1 [extracellular]
   Genes: Has3 or Has1 or Has2

5. Hyaluronan synthase
   Uridine-5'-Diphosphate-N-Acetyl-Alpha-D-Glucosamine [cytoplasm] + Uridine-5'-Diphosphate-Glucuronate [cytoplasm] + Hyaluronan Biosynthesis, Precursor 1 [extracellular] => 2 H+ [cytoplasm] + 2 Uridine Diphosphate [cytoplasm] + Hyaluronan [extracellular]
   Genes: Has3 or Has1 or Has2

Genes: Gusb, Hyal3, Hexa, Hexb, Has3, Has1, Has2

Subsystem: Hyaluronan metabolism